Transport, Inner Membrane in an organism or community that the file does not name (part 2 of 2)
Subsystem of SRR9220211.asm1 (Gibbons-Lab/2021_microbiome_course_data), a genome-scale metabolic model of an organism or community that the file does not name. It holds 201 reactions and 131 genes.
The model file names no subsystems; reactions are grouped by the subsystem or pathway that their identifiers have in BiGG, VMH, KEGG or MetaCyc, so a group may be only a fragment of its pathway.

108. Maltose transport via ABC system (periplasm), EC 3.6.3.19
   ATP [cytosol] + H2O [cytosol] + Maltose [periplasm] -> ADP [cytosol] + H+ [cytosol] + Maltose [cytosol] + Phosphate [cytosol]
   Genes: k141_207_20 and k141_237_1 and k141_353_44

109. Maltose transport via PEP:Pyr PTS (periplasm)
   Maltose [periplasm] + Phosphoenolpyruvate [cytosol] -> Maltose 6'-phosphate [cytosol] + Pyruvate [cytosol]
   Genes: (k141_555_53 and k141_555_54) or (k141_555_54 and k141_728_54) or (k141_43_49 and k141_555_53 and k141_555_54) or (k141_43_49 and k141_555_53 and k141_555_54 and k141_728_54)

110. Malate transport via proton symport (2 H) (periplasm)
   2 H+ [periplasm] + L-Malate [periplasm] -> 2 H+ [cytosol] + L-Malate [cytosol]
   Genes: k141_226_35

111. 2-O-alpha-mannosyl-D-glycerate transport via PEP:Pyr PTS (periplasm)
   2(alpha-D-Mannosyl)-D-glycerate [periplasm] + Phosphoenolpyruvate [cytosol] -> 2(alpha-D-Mannosyl-6-phosphate)-D-glycerate [cytosol] + Pyruvate [cytosol]
   Genes: k141_532_15 and k141_555_53 and k141_555_54

112. D-mannose transport via PEP:Pyr PTS (periplasm)
   D-Mannose [periplasm] + Phosphoenolpyruvate [cytosol] -> D-Mannose 6-phosphate [cytosol] + Pyruvate [cytosol]
   Genes: (k141_286_10 and k141_286_9 and k141_405_25 and k141_555_54) or (k141_286_10 and k141_286_9 and k141_405_25 and k141_555_53 and k141_555_54)

113. Mannitol transport via PEP:Pyr PTS (periplasm)
   D-Mannitol [periplasm] + Phosphoenolpyruvate [cytosol] -> D-Mannitol 1-phosphate [cytosol] + Pyruvate [cytosol]
   Genes: (k141_544_2 and k141_555_54) or (k141_43_8 and k141_555_53 and k141_555_54) or (k141_544_2 and k141_555_53 and k141_555_54) or (k141_320_63 and k141_544_2 and k141_555_53 and k141_555_54)

114. Manganese (Mn+2) transport in via proton symport (periplasm)
   H+ [periplasm] + Manganese [periplasm] -> H+ [cytosol] + Manganese [cytosol]
   Genes: k141_527_4 or k141_728_45 or (k141_527_2 and k141_527_3 and k141_93_15)

115. Nitrate transport via ABC system (periplasm), EC 3.6.3.26
   ATP [cytosol] + H2O [cytosol] + Nitrate [periplasm] -> ADP [cytosol] + H+ [cytosol] + Nitrate [cytosol] + Phosphate [cytosol]
   Genes: k141_207_13 or (k141_207_13 and k141_837_13)

116. Phosphatidate transport via ABC system (n-C12:0, periplasm)
   ATP [cytosol] + H2O [cytosol] + 1,2-didodecanoyl-sn-glycerol 3-phosphate [cytosol] -> ADP [cytosol] + H+ [cytosol] + 1,2-didodecanoyl-sn-glycerol 3-phosphate [periplasm] + Phosphate [cytosol]
   Genes: k141_237_4 or k141_43_13 or k141_728_48

117. Phosphatidate transport via ABC system (n-C14:0, periplasm)
   ATP [cytosol] + H2O [cytosol] + 1,2-ditetradecanoyl-sn-glycerol 3-phosphate [cytosol] -> ADP [cytosol] + H+ [cytosol] + 1,2-ditetradecanoyl-sn-glycerol 3-phosphate [periplasm] + Phosphate [cytosol]
   Genes: k141_43_13 or k141_728_48

118. Phosphatidate transport via ABC system (n-C14:1, periplasm)
   ATP [cytosol] + H2O [cytosol] + 1,2-ditetradec-7-enoyl-sn-glycerol 3-phosphate [cytosol] -> ADP [cytosol] + H+ [cytosol] + 1,2-ditetradec-7-enoyl-sn-glycerol 3-phosphate [periplasm] + Phosphate [cytosol]
   Genes: k141_43_13 or k141_728_48

119. Phosphatidate transport via ABC system (n-C16:0, periplasm)
   ATP [cytosol] + H2O [cytosol] + 1,2-dihexadecanoyl-sn-glycerol 3-phosphate [cytosol] -> ADP [cytosol] + H+ [cytosol] + 1,2-dihexadecanoyl-sn-glycerol 3-phosphate [periplasm] + Phosphate [cytosol]
   Genes: k141_237_4 or k141_43_13 or k141_728_48

120. Phosphatidate transport via ABC system (n-C16:1, periplasm)
   ATP [cytosol] + H2O [cytosol] + 1,2-dihexadec-9-enoyl-sn-glycerol 3-phosphate [cytosol] -> ADP [cytosol] + H+ [cytosol] + 1,2-dihexadec-9-enoyl-sn-glycerol 3-phosphate [periplasm] + Phosphate [cytosol]
   Genes: k141_237_4 or k141_43_13 or k141_728_48

121. Phosphatidate transport via ABC system (n-C18:0, periplasm)
   ATP [cytosol] + H2O [cytosol] + 1,2-dioctadecanoyl-sn-glycerol 3-phosphate [cytosol] -> ADP [cytosol] + H+ [cytosol] + 1,2-dioctadecanoyl-sn-glycerol 3-phosphate [periplasm] + Phosphate [cytosol]
   Genes: k141_237_4 or k141_43_13 or k141_728_48

122. Phosphatidate transport via ABC system (n-C18:1, periplasm)
   ATP [cytosol] + H2O [cytosol] + 1,2-dioctadec-11-enoyl-sn-glycerol 3-phosphate [cytosol] -> ADP [cytosol] + H+ [cytosol] + 1,2-dioctadec-11-enoyl-sn-glycerol 3-phosphate [periplasm] + Phosphate [cytosol]
   Genes: k141_237_4 or k141_43_13 or k141_728_48

123. Phosphatidylethanolamine transport via ABC system (n-C12:0, periplasm)
   ATP [cytosol] + H2O [cytosol] + Phosphatidylethanolamine (didodecanoyl, n-C12:0) [cytosol] -> ADP [cytosol] + H+ [cytosol] + Phosphatidylethanolamine (didodecanoyl, n-C12:0) [periplasm] + Phosphate [cytosol]
   Genes: k141_237_4 or k141_43_13 or k141_728_48

124. Phosphatidylethanolamine transport via ABC system (n-C14:1, periplasm)
   ATP [cytosol] + H2O [cytosol] + Phosphatidylethanolamine (ditetradec-7-enoyl, n-C14:1) [cytosol] -> ADP [cytosol] + H+ [cytosol] + Phosphatidylethanolamine (ditetradec-7-enoyl, n-C14:1) [periplasm] + Phosphate [cytosol]
   Genes: k141_237_4 or k141_43_13 or k141_728_48

125. Phosphatidylethanolamine transport via ABC system (n-C16:1, periplasm)
   ATP [cytosol] + H2O [cytosol] + Phosphatidylethanolamine (dihexadec-9enoyl, n-C16:1) [cytosol] -> ADP [cytosol] + H+ [cytosol] + Phosphatidylethanolamine (dihexadec-9enoyl, n-C16:1) [periplasm] + Phosphate [cytosol]
   Genes: k141_237_4 or k141_43_13 or k141_728_48

126. Phosphatidylglycerol transport via ABC system (n-C12:0, periplasm)
   ATP [cytosol] + H2O [cytosol] + Phosphatidylglycerol (didodecanoyl, n-C12:0) [cytosol] -> ADP [cytosol] + H+ [cytosol] + Phosphatidylglycerol (didodecanoyl, n-C12:0) [periplasm] + Phosphate [cytosol]
   Genes: k141_237_4 or k141_43_13 or k141_728_48

127. Phosphatidylglycerol transport via ABC system (n-C14:0, periplasm)
   ATP [cytosol] + H2O [cytosol] + Phosphatidylglycerol (ditetradecanoyl, n-C14:0) [cytosol] -> ADP [cytosol] + H+ [cytosol] + Phosphatidylglycerol (ditetradecanoyl, n-C14:0) [periplasm] + Phosphate [cytosol]
   Genes: k141_237_4 or k141_43_13 or k141_728_48

128. Phosphatidylglycerol transport via ABC system (n-C14:1, periplasm)
   ATP [cytosol] + H2O [cytosol] + Phosphatidylglycerol (ditetradec-7-enoyl, n-C14:1) [cytosol] -> ADP [cytosol] + H+ [cytosol] + Phosphatidylglycerol (ditetradec-7-enoyl, n-C14:1) [periplasm] + Phosphate [cytosol]
   Genes: k141_237_4 or k141_43_13 or k141_728_48

129. Phosphatidylglycerol transport via ABC system (n-C16:0, periplasm)
   ATP [cytosol] + H2O [cytosol] + Phosphatidylglycerol (dihexadecanoyl, n-C16:0) [cytosol] -> ADP [cytosol] + H+ [cytosol] + Phosphatidylglycerol (dihexadecanoyl, n-C16:0) [periplasm] + Phosphate [cytosol]
   Genes: k141_237_4 or k141_43_13 or k141_728_48

130. Phosphatidylglycerol transport via ABC system (n-C16:1, periplasm)
   ATP [cytosol] + H2O [cytosol] + Phosphatidylglycerol (dihexadec-9-enoyl, n-C16:1) [cytosol] -> ADP [cytosol] + H+ [cytosol] + Phosphatidylglycerol (dihexadec-9-enoyl, n-C16:1) [periplasm] + Phosphate [cytosol]
   Genes: k141_237_4 or k141_43_13 or k141_728_48

131. Phosphatidylglycerol transport via ABC system (n-C18:0, periplasm)
   ATP [cytosol] + H2O [cytosol] + Phosphatidylglycerol (dioctadecanoyl, n-C18:0) [cytosol] -> ADP [cytosol] + H+ [cytosol] + Phosphatidylglycerol (dioctadecanoyl, n-C18:0) [periplasm] + Phosphate [cytosol]
   Genes: k141_237_4 or k141_43_13 or k141_728_48

132. Phosphatidylglycerol transport via ABC system (n-C18:1, periplasm)
   ATP [cytosol] + H2O [cytosol] + Phosphatidylglycerol (dioctadec-11-enoyl, n-C18:1) [cytosol] -> ADP [cytosol] + H+ [cytosol] + Phosphatidylglycerol (dioctadec-11-enoyl, n-C18:1) [periplasm] + Phosphate [cytosol]
   Genes: k141_237_4 or k141_43_13 or k141_728_48

133. Phosphatidylglycerophosphate transport via ABC system (n-C12:0, periplasm)
   ATP [cytosol] + H2O [cytosol] + Phosphatidylglycerophosphate (didodecanoyl, n-C12:0) [cytosol] -> ADP [cytosol] + H+ [cytosol] + Phosphatidylglycerophosphate (didodecanoyl, n-C12:0) [periplasm] + Phosphate [cytosol]
   Genes: k141_237_4 or k141_43_13 or k141_728_48

134. Phosphatidylglycerophosphate transport via ABC system (n-C14:0, periplasm)
   ATP [cytosol] + H2O [cytosol] + Phosphatidylglycerophosphate (ditetradecanoyl, n-C14:0) [cytosol] -> ADP [cytosol] + H+ [cytosol] + Phosphatidylglycerophosphate (ditetradecanoyl, n-C14:0) [periplasm] + Phosphate [cytosol]
   Genes: k141_237_4 or k141_43_13 or k141_728_48

135. Phosphatidylglycerophosphate transport via ABC system (n-C14:1, periplasm)
   ATP [cytosol] + H2O [cytosol] + Phosphatidylglycerophosphate (ditetradec-7-enoyl, n-C14:1) [cytosol] -> ADP [cytosol] + H+ [cytosol] + Phosphatidylglycerophosphate (ditetradec-7-enoyl, n-C14:1) [periplasm] + Phosphate [cytosol]
   Genes: k141_237_4 or k141_43_13 or k141_728_48

136. Phosphatidylglycerophosphate transport via ABC system (n-C16:0, periplasm)
   ATP [cytosol] + H2O [cytosol] + Phosphatidylglycerophosphate (dihexadecanoyl, n-C16:0) [cytosol] -> ADP [cytosol] + H+ [cytosol] + Phosphatidylglycerophosphate (dihexadecanoyl, n-C16:0) [periplasm] + Phosphate [cytosol]
   Genes: k141_237_4 or k141_43_13 or k141_728_48

137. Phosphatidylglycerophosphate transport via ABC system (n-C16:1, periplasm)
   ATP [cytosol] + H2O [cytosol] + Phosphatidylglycerophosphate (dihexadec-9-enoyl, n-C16:1) [cytosol] -> ADP [cytosol] + H+ [cytosol] + Phosphatidylglycerophosphate (dihexadec-9-enoyl, n-C16:1) [periplasm] + Phosphate [cytosol]
   Genes: k141_237_4 or k141_43_13 or k141_728_48

138. Phosphatidylglycerophosphate transport via ABC system (n-C18:0, periplasm)
   ATP [cytosol] + H2O [cytosol] + Phosphatidylglycerophosphate (dioctadecanoyl, n-C18:0) [cytosol] -> ADP [cytosol] + H+ [cytosol] + Phosphatidylglycerophosphate (dioctadecanoyl, n-C18:0) [periplasm] + Phosphate [cytosol]
   Genes: k141_237_4 or k141_43_13 or k141_728_48

139. Phosphatidylglycerophosphate transport via ABC system (n-C18:1, periplasm)
   ATP [cytosol] + H2O [cytosol] + Phosphatidylglycerophosphate (dioctadec-11-enoyl, n-C18:1) [cytosol] -> ADP [cytosol] + H+ [cytosol] + Phosphatidylglycerophosphate (dioctadec-11-enoyl, n-C18:1) [periplasm] + Phosphate [cytosol]
   Genes: k141_237_4 or k141_43_13 or k141_728_48

140. L-phenylalanine reversible transport via proton symport (periplasm)
   H+ [periplasm] + L-Phenylalanine [periplasm] -> H+ [cytosol] + L-Phenylalanine [cytosol]
   Genes: k141_321_19 or k141_78_3 or k141_93_12

141. L-proline transport via ABC system (periplasm)
   ATP [cytosol] + H2O [cytosol] + L-Proline [periplasm] -> ADP [cytosol] + H+ [cytosol] + Phosphate [cytosol] + L-Proline [cytosol]
   Genes: k141_854_70 or (k141_231_16 and k141_555_35) or (k141_268_3 and k141_268_4) or (k141_854_70 and k141_854_71) or (k141_226_4 and k141_226_5 and k141_226_6 and k141_226_7)

142. L-proline reversible transport via proton symport (periplasm)
   H+ [periplasm] + L-Proline [periplasm] -> H+ [cytosol] + L-Proline [cytosol]
   Genes: k141_321_19 or k141_53_8 or k141_93_12

143. Putrescine transport via ABC system (periplasm), EC 3.6.3.31
   ATP [cytosol] + H2O [cytosol] + Putrescine [periplasm] -> ADP [cytosol] + H+ [cytosol] + Phosphate [cytosol] + Putrescine [cytosol]
   Genes: k141_237_1 or k141_382_26 or k141_382_29 or (k141_276_6 and k141_382_29) or (k141_382_26 and k141_382_29) or (k141_382_29 and k141_458_89) or (k141_382_26 and k141_382_28 and k141_382_29)

144. Putrescine transport in via proton symport
   H+ [periplasm] + Putrescine [periplasm] -> H+ [cytosol] + Putrescine [cytosol]
   Genes: k141_97_7

145. D-ribose transport via ABC system (periplasm), EC 3.6.3.17
   ATP [cytosol] + H2O [cytosol] + D-Ribose [periplasm] -> ADP [cytosol] + H+ [cytosol] + Phosphate [cytosol] + D-Ribose [cytosol]
   Genes: k141_852_19 or (k141_43_18 and k141_852_19) or (k141_43_18 and k141_731_6 and k141_852_19) or (k141_226_5 and k141_382_3 and k141_43_18 and k141_852_19)

146. Salmochelin S4 transport via ABC system periplasm
   ATP [cytosol] + H2O [cytosol] + Salmochelin-S4 [cytosol] -> ADP [cytosol] + H+ [cytosol] + Phosphate [cytosol] + Salmochelin-S4 [periplasm]
   Genes: k141_728_47

147. Sulfite transport via ABC system (periplasm)
   ATP [cytosol] + H2O [cytosol] + Sulfite [periplasm] -> ADP [cytosol] + H+ [cytosol] + Phosphate [cytosol] + Sulfite [cytosol]
   Genes: k141_320_55 or k141_405_3

148. Spermidine transport via ABC system (periplasm), EC 3.6.3.31
   ATP [cytosol] + H2O [cytosol] + Spermidine [periplasm] -> ADP [cytosol] + H+ [cytosol] + Phosphate [cytosol] + Spermidine [cytosol]
   Genes: k141_237_1 or k141_382_26 or k141_382_29 or (k141_382_26 and k141_382_29) or (k141_382_26 and k141_382_28 and k141_382_29)

149. Succinate transport via diffusion in (periplasm)
   Succinate [periplasm] <-> Succinate [cytosol]
   Genes: k141_405_17

150. Succinate transport via proton symport (2 H) (periplasm)
   2 H+ [periplasm] + Succinate [periplasm] -> 2 H+ [cytosol] + Succinate [cytosol]
   Genes: k141_226_35

151. Sucrose transport via PEP:Pyr  (periplasm)
   Phosphoenolpyruvate [cytosol] + Sucrose [periplasm] -> Pyruvate [cytosol] + Sucrose 6-phosphate [cytosol]
   Genes: k141_321_9 or (k141_555_53 and k141_555_54) or (k141_533_8 and k141_555_53 and k141_555_54) or (k141_533_8 and k141_555_53 and k141_555_54 and k141_728_54)

152. Thymidine transport in via proton symport (periplasm)
   H+ [periplasm] + Thymidine [periplasm] -> H+ [cytosol] + Thymidine [cytosol]
   Genes: k141_353_32

153. L-threonine transport via ABC system (periplasm)
   ATP [cytosol] + H2O [cytosol] + L-Threonine [periplasm] -> ADP [cytosol] + H+ [cytosol] + Phosphate [cytosol] + L-Threonine [cytosol]
   Genes: k141_226_4 and k141_226_5 and k141_226_6 and k141_226_7

154. L-threonine  via sodium symport (periplasm)
   Sodium [periplasm] + L-Threonine [periplasm] -> Sodium [cytosol] + L-Threonine [cytosol]
   Genes: k141_468_11

155. Trinitrotoluene transport via diffusion  periplasm to cytosol  irreversible
   2 4 6 Trinitrotoluene [periplasm] -> 2 4 6 Trinitrotoluene [cytosol]

156. Trehalose transport via PEP:Pyr PTS (periplasm), EC 2.7.1.69
   Phosphoenolpyruvate [cytosol] + Trehalose [periplasm] -> Pyruvate [cytosol] + Alpha,alpha'-Trehalose 6-phosphate [cytosol]
   Genes: (k141_555_53 and k141_555_54) or (k141_321_9 and k141_555_53 and k141_555_54) or (k141_321_9 and k141_555_54 and k141_728_54) or (k141_321_9 and k141_555_53 and k141_555_54 and k141_728_54)

157. L-tryptophan reversible transport via proton symport (periplasm)
   H+ [periplasm] + L-Tryptophan [periplasm] -> H+ [cytosol] + L-Tryptophan [cytosol]
   Genes: k141_321_19 or k141_93_12

158. Tetracycline transport
   H+ [periplasm] + Tetracycline [periplasm] -> H+ [cytosol] + Tetracycline [cytosol]

159. L-tyrosine reversible transport via proton symport (periplasm)
   H+ [periplasm] + L-Tyrosine [periplasm] -> H+ [cytosol] + L-Tyrosine [cytosol]
   Genes: k141_321_19 or k141_78_3 or k141_93_12

160. UHBZ1t LPAREN pp RPAREN
   4-Hydroxybenzoate [periplasm] + H+ [periplasm] -> 4-Hydroxybenzoate [cytosol] + H+ [cytosol]
   Genes: k141_68_5

161. Uric acid transporter
   H+ [periplasm] + Urate [periplasm] -> H+ [cytosol] + Urate [cytosol]
   Genes: k141_582_52

162. Uracil transport in via proton symport (periplasm)
   H+ [periplasm] + Uracil [periplasm] -> H+ [cytosol] + Uracil [cytosol]
   Genes: k141_111_12 or k141_582_52

163. Urea transport via facilitate diffusion (periplasm)
   Urea [periplasm] <-> Urea [cytosol]
   Genes: k141_458_4

164. Uridine transport in via proton symport (periplasm)
   H+ [periplasm] + Uridine [periplasm] -> H+ [cytosol] + Uridine [cytosol]
   Genes: k141_353_32

165. Xanthine transport in via proton symport (periplasm)
   H+ [periplasm] + Xanthine [periplasm] -> H+ [cytosol] + Xanthine [cytosol]
   Genes: k141_111_12 or k141_582_52

166. D-xylose transport via ABC system (periplasm)
   ATP [cytosol] + H2O [cytosol] + D-Xylose [periplasm] -> ADP [cytosol] + H+ [cytosol] + Phosphate [cytosol] + D-Xylose [cytosol]
   Genes: k141_852_19

167. L-arabinose transport via ABC system (periplasm), EC 3.6.3.17
   L-Arabinose [periplasm] + ATP [cytosol] + H2O [cytosol] -> ADP [cytosol] + L-Arabinose [cytosol] + H+ [cytosol] + Phosphate [cytosol]
   Genes: k141_852_19

168. L-arabinose transport via proton antiport (periplasm)
   L-Arabinose [cytosol] + H+ [periplasm] -> L-Arabinose [periplasm] + H+ [cytosol]
   Genes: k141_53_9 or k141_93_21

169. Choline transport via ABC system (periplasm)
   ATP [cytosol] + Choline [periplasm] + H2O [cytosol] -> ADP [cytosol] + Choline [cytosol] + H+ [cytosol] + Phosphate [cytosol]
   Genes: (k141_207_18 and k141_268_4) or (k141_268_3 and k141_268_4) or (k141_854_70 and k141_854_71) or (k141_207_18 and k141_268_3 and k141_268_4)

170. Choline transport via proton antiport (periplasm)
   Choline [cytosol] + H+ [periplasm] -> Choline [periplasm] + H+ [cytosol]
   Genes: k141_533_11

171. D-carnitine transport via ABC system (periplasm)
   ATP [cytosol] + D-Carnitine [periplasm] + H2O [cytosol] -> ADP [cytosol] + D-Carnitine [cytosol] + H+ [cytosol] + Phosphate [cytosol]
   Genes: k141_854_70 and k141_854_71

172. L-carnitine/D-carnitine antiporter (periplasm)
   D-Carnitine [cytosol] + L-Carnitine [periplasm] -> D-Carnitine [periplasm] + L-Carnitine [cytosol]

173. D-carnitine outward transport (H+ antiport)
   D-Carnitine [periplasm] + H+ [periplasm] -> D-Carnitine [cytosol] + H+ [cytosol]
   Genes: k141_53_8

174. Chromate transport via ABC system (periplasm)
   ATP [cytosol] + Chromate [periplasm] + H2O [cytosol] -> ADP [cytosol] + Chromate [cytosol] + H+ [cytosol] + Phosphate [cytosol]
   Genes: k141_320_55 or k141_405_3

175. Chromate transport out via proton antiport (cytoplasm to periplasm)
   Chromate [cytosol] + H+ [periplasm] -> Chromate [periplasm] + H+ [cytosol]

176. L-cysteine export via ABC system (cytoplasm to periplasm), EC 3.6.3.21
   ATP [cytosol] + L-Cysteine [cytosol] + H2O [cytosol] -> ADP [cytosol] + L-Cysteine [periplasm] + H+ [cytosol] + Phosphate [cytosol]
   Genes: k141_226_15 or k141_259_8 or (k141_226_13 and k141_226_15) or (k141_226_13 and k141_259_8) or (k141_259_8 and k141_43_13)

177. L-cysteine uptake via ABC system (periplasm), EC 3.6.3.21
   ATP [cytosol] + L-Cysteine [periplasm] + H2O [cytosol] -> ADP [cytosol] + L-Cysteine [cytosol] + H+ [cytosol] + Phosphate [cytosol]
   Genes: (k141_231_16 and k141_2_25 and k141_333_14) or (k141_2_25 and k141_333_14 and k141_333_15)

178. D-arabinose transport via proton symport (periplasm)
   D Arabinose [periplasm] + H+ [periplasm] -> D Arabinose [cytosol] + H+ [cytosol]

179. D-arabinose transport via proton antiport (periplasm)
   D Arabinose [cytosol] + H+ [periplasm] -> D Arabinose [periplasm] + H+ [cytosol]
   Genes: k141_53_9

180. Glycine betaine transport via ABC system (periplasm)
   ATP [cytosol] + Glycine betaine [periplasm] + H2O [cytosol] -> ADP [cytosol] + Glycine betaine [cytosol] + H+ [cytosol] + Phosphate [cytosol]
   Genes: (k141_207_18 and k141_268_4) or (k141_268_3 and k141_268_4) or (k141_854_70 and k141_854_71) or (k141_207_18 and k141_268_3 and k141_268_4)

181. Glycine betaine transport via proton antiport (periplasm)
   Glycine betaine [cytosol] + H+ [periplasm] -> Glycine betaine [periplasm] + H+ [cytosol]
   Genes: k141_533_11

182. Glycine betaine transport via proton symport (periplasm)
   Glycine betaine [periplasm] + H+ [periplasm] -> Glycine betaine [cytosol] + H+ [cytosol]
   Genes: k141_53_8

183. Glycine transport in via proton symport (periplasm)
   Glycine [periplasm] + H+ [periplasm] -> Glycine [cytosol] + H+ [cytosol]
   Genes: k141_321_19 or k141_93_12

184. Glycine transport via facillitated diffusion
   Glycine [cytosol] <-> Glycine [periplasm]
   Genes: k141_458_4

185. Glutathione export via ABC system (cytoplasm to periplasm)
   ATP [cytosol] + Reduced glutathione [cytosol] + H2O [cytosol] -> ADP [cytosol] + Reduced glutathione [periplasm] + H+ [cytosol] + Phosphate [cytosol]
   Genes: k141_226_15 or k141_259_8 or k141_728_48 or (k141_226_13 and k141_226_15) or (k141_226_13 and k141_259_8) or (k141_259_8 and k141_43_13)

186. Reduced glutathione via ABC system (periplasm)
   ATP [cytosol] + Reduced glutathione [periplasm] + H2O [cytosol] -> ADP [cytosol] + Reduced glutathione [cytosol] + H+ [cytosol] + Phosphate [cytosol]
   Genes: (k141_2_33 and k141_2_34 and k141_2_35) or (k141_2_31 and k141_2_33 and k141_2_34 and k141_458_77) or (k141_2_31 and k141_2_34 and k141_2_35 and k141_458_76) or (k141_2_31 and k141_2_34 and k141_458_76 and k141_458_77)

187. L-isoleucine transport via ABC system (periplasm)
   ATP [cytosol] + H2O [cytosol] + L-Isoleucine [periplasm] -> ADP [cytosol] + H+ [cytosol] + L-Isoleucine [cytosol] + Phosphate [cytosol]
   Genes: (k141_231_16 and k141_555_35) or (k141_226_5 and k141_226_6 and k141_226_7) or (k141_226_3 and k141_226_4 and k141_226_6 and k141_226_7) or (k141_226_4 and k141_226_5 and k141_226_6 and k141_226_7)

188. L-isoleucine transport out via proton antiport (periplasm)
   H+ [periplasm] + L-Isoleucine [cytosol] -> H+ [cytosol] + L-Isoleucine [periplasm]
   Genes: k141_2_46

189. L-isoleucine reversible transport via proton symport (periplasm)
   H+ [periplasm] + L-Isoleucine [periplasm] -> H+ [cytosol] + L-Isoleucine [cytosol]
   Genes: k141_321_17

190. L-leucine transport via ABC system (periplasm)
   ATP [cytosol] + H2O [cytosol] + L-Leucine [periplasm] -> ADP [cytosol] + H+ [cytosol] + L-Leucine [cytosol] + Phosphate [cytosol]
   Genes: (k141_231_16 and k141_555_35) or (k141_226_5 and k141_226_6 and k141_226_7) or (k141_226_3 and k141_226_4 and k141_226_6 and k141_226_7) or (k141_226_4 and k141_226_5 and k141_226_6 and k141_226_7) or (k141_226_3 and k141_226_4 and k141_226_5 and k141_226_6 and k141_226_7)

191. L-leucine transport out via proton antiport (periplasm)
   H+ [periplasm] + L-Leucine [cytosol] -> H+ [cytosol] + L-Leucine [periplasm]
   Genes: k141_2_46

192. L-leucine reversible transport via proton symport (periplasm)
   H+ [periplasm] + L-Leucine [periplasm] -> H+ [cytosol] + L-Leucine [cytosol]
   Genes: k141_321_17

193. Melibiose transport in via symport (periplasm)
   H+ [periplasm] + Melibiose [periplasm] -> H+ [cytosol] + Melibiose [cytosol]
   Genes: k141_854_14 or k141_854_18

194. Melibiose transport in via antiport (periplasm)
   H+ [periplasm] + Melibiose [cytosol] -> H+ [cytosol] + Melibiose [periplasm]
   Genes: k141_53_9 or k141_93_21

195. L-methionine transport via ABC system (periplasm)
   ATP [cytosol] + H2O [cytosol] + L-Methionine [periplasm] -> ADP [cytosol] + H+ [cytosol] + L-Methionine [cytosol] + Phosphate [cytosol]
   Genes: (k141_231_16 and k141_555_35) or (k141_53_41 and k141_53_42) or (k141_43_59 and k141_43_60 and k141_43_61) or (k141_43_59 and k141_53_42 and k141_53_43) or (k141_43_60 and k141_43_61 and k141_53_41) or (k141_53_41 and k141_53_42 and k141_53_43)

196. L-methionine tranport out via proton antiport (periplasm)
   H+ [periplasm] + L-Methionine [cytosol] -> H+ [cytosol] + L-Methionine [periplasm]
   Genes: k141_2_46

197. L-serine via sodium symport (periplasm)
   Sodium [periplasm] + L-Serine [periplasm] -> Sodium [cytosol] + L-Serine [cytosol]
   Genes: k141_468_11

198. L-serine export via facilitated transport
   L-Serine [cytosol] -> L-Serine [periplasm]

199. L-valine transport via ABC system (periplasm)
   ATP [cytosol] + H2O [cytosol] + L-Valine [periplasm] -> ADP [cytosol] + H+ [cytosol] + Phosphate [cytosol] + L-Valine [cytosol]
   Genes: (k141_231_16 and k141_555_35) or (k141_226_5 and k141_226_6 and k141_226_7) or (k141_226_3 and k141_226_4 and k141_226_6 and k141_226_7) or (k141_226_4 and k141_226_5 and k141_226_6 and k141_226_7)

200. L-valine transport out via proton antiport (periplasm)
   H+ [periplasm] + L-Valine [cytosol] -> H+ [cytosol] + L-Valine [periplasm]
   Genes: k141_2_46

201. L-valine reversible transport via proton symport (periplasm)
   H+ [periplasm] + L-Valine [periplasm] -> H+ [cytosol] + L-Valine [cytosol]
   Genes: k141_321_17